Sulfur metabolism in Moraxella catarrhalis BBH18
Subsystem of KBase model GCF_000092265.1, a genome-scale metabolic model of Moraxella catarrhalis BBH18. It holds 3 reactions and 2 genes.
The model file names no subsystems; reactions are grouped by the subsystem or pathway that their identifiers have in BiGG, VMH, KEGG or MetaCyc, so a group may be only a fragment of its pathway.

- APS + trdrd => AMP + H+ + Sulfite + trdox in the cytosol. AMP,sulfite:thioredoxin-disulfide oxidoreductase(adenosine-5'-phosphosulfate-forming) (EC 1.8.4.10), encoded by MCR_RS00440. KEGG R07176.
- 3 H2O + 3 NADP + H2S <=> 3 NADPH + 3 H+ + Sulfite in the cytosol. hydrogen-sulfide:NADP+ oxidoreductase (EC 1.8.1.2, 1.8.2.2), encoded by MCR_RS05110. KEGG R00858.
- 3-phosphoadenylylsulfate + trdrd => Adenosine 3-5-bisphosphate + H+ + Sulfite + trdox in the cytosol. adenosine 3',5'-bisphosphate,sulfite:oxidized-thioredoxin oxidoreductase (3'-phosphoadenosine-5'-phosphosulfate -forming) (EC 1.8.4.8), encoded by MCR_RS00440. KEGG R02021.